Fructose and mannose metabolism in Homo sapiens
Subsystem of blankName (saracardoso/Metabolic_Models), a genome-scale metabolic model of Homo sapiens. It holds 17 reactions and 27 genes.

reaction | equation | compartment | EC | gene rule | PMID
MAR00454 | ATP + glyceraldehyde → ADP + GAP + H+ | cytosol | 2.7.1.28 | - | 12125098 Closed in the default model.
MAR04315 | D-glucitol + NAD+ ⇌ fructose + H+ + NADH | cytosol | 1.1.1.14 | SORD | -
MAR04319 | ATP + fructose → ADP + fructose-6-phosphate + H+ | cytosol | 2.7.1.1 | HKDC1 or HK1 or HK2 or HK3 | 16906315, 7061426, 7150652, 8717435 Closed in the default model.
MAR04297 | ATP + fructose-6-phosphate → ADP + fructose-2,6-bisphosphate + H+ | cytosol | 2.7.1.105 | PFKFB4 or PFKFB2 or PFKFB1 or PFKFB3 | 7506254, 7688733 Closed in the default model.
MAR04706 | fructose-2,6-bisphosphate + H2O → fructose-6-phosphate + Pi | cytosol | 3.1.3.46, 3.1.3.11 | TIGAR or DLX4 or PFKFB4 or PFKFB2 or PFKFB1 or PFKFB3 | 11245921, 12379646, 15170386, 15581487, 16316985, 2837207 Closed in the default model.
MAR04383 | fructose-6-phosphate ⇌ mannose-6-phosphate | cytosol | 5.3.1.8 | MPI | 10571009, 12231825, 15033941, 2085314, 7702210, 8381960
MAR04385 | mannose-6-phosphate → mannose-1-phosphate | cytosol | 5.4.2.8 | POLR3H or PMM1 or PMM2 | 10593562, 12889654, 15361947
MAR04386 | GDP + H+ + mannose-1-phosphate → GDP-mannose + Pi | cytosol | 2.7.7.22, 2.7.7.13 | GMPPA or RNF123 or GMPPB or AMIGO3 | 13876695
MAR04399 | GDP-mannose → GDP-4-dehydro-6-deoxy-D-mannose + H2O | cytosol | 4.2.1.47 | GMDS | 9893952
MAR04400 | GDP-4-dehydro-6-deoxy-D-mannose + H+ + NADH → GDP-L-fucose + NAD+ | cytosol | 1.1.1.271 | GFUS | 10410995, 2428310, 9603974
MAR04401 | GDP-L-fucose + PPi ⇌ GTP + H+ + L-fucose-1-phosphate | cytosol | 2.7.7.30 | TNNI3K or FPGT or FPGT-TNNI3K | 5646162, 6251080
MAR04402 | 6-deoxy-L-galactose + ATP ⇌ ADP + H+ + L-fucose-1-phosphate | cytosol | 2.7.1.52 | FCSK | 12056818, 12413479
MAR08768 | GDP-4-dehydro-6-deoxy-D-mannose + H+ + NADPH → GDP-L-fucose + NADP+ | cytosol | 1.1.1.271 | GFUS | -
MAR04387 | GTP + H+ + mannose-1-phosphate → GDP-mannose + PPi | cytosol | 2.7.7.13 | GMPPA or GMPPB or AMIGO3 | 10025667, 8549746, 9451026 Closed in the default model.
MAR04316 | D-glucitol + NADP+ ⇌ glucose + H+ + NADPH | cytosol | 1.1.1.21 | AKR1B1 or AKR1B10 | -
MAR04490 | ATP + mannose → ADP + H+ + mannose-6-phosphate | cytosol | 2.7.1.1 | HKDC1 or HK1 or HK2 or HK3 | 16906315, 7061426, 7150652, 8717435 Closed in the default model.
MAR02779: Aldehyde Reductase | D-glucitol + NAD+ → glucose + H+ + NADH | cytosol | 1.1.1.21 | - | 9537432 Closed in the default model.

Genes: PFKFB4, PFKFB2, PFKFB1, PFKFB3, SORD, AKR1B1, AKR1B10, HKDC1, HK1, HK2, HK3, MPI, POLR3H, PMM1, PMM2, GMPPA, RNF123, GMPPB, AMIGO3, GMDS, GFUS, TNNI3K, FPGT, FPGT-TNNI3K, FCSK, TIGAR, DLX4